Bacterial secretion system - Acinetobacter baumannii AYE
KEGG pathway aby03070
Organism: Acinetobacter baumannii AYE (Prokaryotes > Bacteria > other Gammaproteobacteria > Acinetobacter)
The steps and any description are KEGG's general ones. This genome's genes are matched to them by orthology.
Class: Environmental Information Processing > Membrane transport

[Genes]
- conserved hypothetical protein (ABAYE0875): putative exported protein [K12340]
- tolC (ABAYE3514): channel-tunnel spanning the outer membrane and periplasm segregation of daughter chromosomes [K12340]
- ABAYE3500: putative general secretion pathway protein [K02453]
- ABAYE3501: putative general secretion pathway protein [K02452]
- xcpS (ABAYE3406): general secretion pathway protein F [K02455]
- ABAYE2071: putative general secretion pathway protein G precursor [K02456]
- xcpT (ABAYE3405): general secretion pathway protein G [K02456]
- xcpV (ABAYE2070): general secretion pathway protein I precursor (PilD-dependent protein pddC) [K02458]
- xcpW (ABAYE2069): general secretion pathway protein J precursor (PilD-dependent protein pddD) [K02459]
- xcpX (ABAYE2068): general secretion pathway protein K [K02460]
- ABAYE1276: putative general secretion pathway protein L (GspL family) [K02461]
- ABAYE1191: putative secretion pathway ATPase [K02454; EC 7.4.2.8]
- xcpR (ABAYE3145): general secretion pathway protein E (Type II traffic warden ATPase) [K02454; EC 7.4.2.8]
- secD (ABAYE0526): preprotein translocase, IISP family, part of the channel [K03072]
- secF (ABAYE0525): preprotein translocase, IISP family, membrane subunit [K03074]
- secE (ABAYE3495): preprotein translocase IISP family, membrane subunit [K03073]
- secG (ABAYE3442): preprotein translocase IISP family, auxillary membrane component [K03075]
- secY (ABAYE0428): secretion protein [K03076]
- ABAYE0527: putative SecYEG protein translocase auxillary subunit (YajC) [K03210]
- oxaA (ABAYE3900): Inner membrane protein (IMP) integration factor; binds TM regions of nascent IMPs; required for Sec-independent IMP integration; associated with the Sec translocase [K03217]
- secA (ABAYE0620): preprotein translocase, secretion protein of IISP family [K03070; EC 7.4.2.8]
- ftsY (ABAYE1631): cell division protein [K03110]
- secB (ABAYE3257): molecular chaperone in protein export [K03071]
- ffh (ABAYE3017): 4.5S-RNP protein, GTP binding export factor, part of signal recognition particle with 4.5 RNA [K03106; EC 3.6.5.4]
- tatA (ABAYE3298): Sec-independent protein translocase protein [K03116]
- tatB (ABAYE3299): Sec-independent protein translocase protein [K03117]
- tatC (ABAYE3300): Sec-independent protein translocase protein [K03118]
- ABAYE2454: conserved hypothetical protein [K11904]
- ABAYE2413: conserved hypothetical protein [K11903]
- conserved hypothetical protein (ABAYE2408): putative membrane protein [K11891]
- ABAYE2401: conserved hypothetical protein [K11892]
- ABAYE2404: putative ClpA/B-type chaperone [K11907]
